One subsystem of BiGGr 562_46737, a genome-scale metabolic model of Escherichia coli (genome 562.46737): 24 reactions and 24 genes.
The model file names no subsystems; reactions are grouped by the subsystem or pathway that their identifiers have in BiGG, VMH, KEGG or MetaCyc, so a group may be only a fragment of its pathway.

1. 3-deoxy-D-arabino-heptulosonate 7-phosphate synthetase, EC 2.5.1.54
   D-erythrose 4-phosphate(2-) + H2O + phosphonatoenolpyruvate → 7-phospho-2-dehydro-3-deoxy-D-arabino-heptonate + phosphate  (cytosol)
   Genes: BNDDDPBB_01238 or BNDDDPBB_03897 or BNDDDPBB_02305

2. 3-dehydroquinate synthase, EC 4.2.3.4
   7-phospho-2-dehydro-3-deoxy-D-arabino-heptonate → 3-dehydroquinate + phosphate  (cytosol)
   Genes: BNDDDPBB_00452

3. 3-dehydroquinate dehydratase, irreversible, EC 4.2.1.10
   3-dehydroquinate → 3-dehydroshikimate + H2O  (cytosol)
   Genes: BNDDDPBB_02317

4. shikimate dehydrogenase, EC 1.1.1.25, 1.1.1.282
   3-dehydroshikimate + hydron + NADPH(4-) ⇌ NADP(3-) + shikimate  (cytosol)
   Genes: BNDDDPBB_00539 or BNDDDPBB_02318

5. Quinate dehydrogenase (NADP)
   NADP(3-) + (-)-quinic acid → 3-dehydroquinate + 2 hydron + NADPH(4-)  (cytosol)
   Genes: BNDDDPBB_02318

6. indole-3-glycerol-phosphate synthase, EC 4.1.1.48
   1-(2-carboxylatophenylamino)-1-deoxy-D-ribulose 5-phosphate(3-) + hydron → (1S,2R)-1-C-(indol-3-yl)glycerol 3-phosphate(2-) + CO2 + H2O  (cytosol)
   Genes: BNDDDPBB_02895

7. tryptophan synthase (indoleglycerol phosphate), EC 4.1.2.8, 4.2.1.20
   (1S,2R)-1-C-(indol-3-yl)glycerol 3-phosphate(2-) → glyceraldehyde 3-phosphate(2-) + 3H-indole  (cytosol)
   Genes: BNDDDPBB_02897 and BNDDDPBB_02896

8. Tryptophanase (L-tryptophan), EC 4.1.99.1
   H2O + L-tryptophan zwitterion ⇌ 3H-indole + ammonium + pyruvate  (cytosol)
   Genes: BNDDDPBB_00037

9. tryptophan synthase (indole), EC 4.2.1.122, 4.2.1.20
   3H-indole + L-serine → H2O + L-tryptophan zwitterion  (cytosol)
   Genes: BNDDDPBB_02897 and BNDDDPBB_02896

10. tryptophan synthase (indoleglycerol phosphate), EC 4.2.1.20
   (1S,2R)-1-C-(indol-3-yl)glycerol 3-phosphate(2-) + L-serine → glyceraldehyde 3-phosphate(2-) + H2O + L-tryptophan zwitterion  (cytosol)
   Genes: BNDDDPBB_02897 and BNDDDPBB_02896

11. prephenate dehydratase, EC 4.2.1.51, 4.2.1.91
   hydron + prephenate(2-) → CO2 + H2O + keto-phenylpyruvate  (cytosol)
   Genes: BNDDDPBB_01240

12. phenylalanine transaminase, EC 2.6.1.1, 2.6.1.5, 2.6.1.57
   2-oxoglutarate(2-) + L-phenylalanine zwitterion ⇌ L-glutamate(1-) + keto-phenylpyruvate  (cytosol)
   Genes: BNDDDPBB_05016 or BNDDDPBB_03670 or BNDDDPBB_05322

13. tyrosine transaminase, EC 2.6.1.1, 2.6.1.5, 2.6.1.57
   2-oxoglutarate(2-) + L-tyrosine ⇌ 3-(4-hydroxyphenyl)pyruvate + L-glutamate(1-)  (cytosol)
   Genes: BNDDDPBB_05016 or BNDDDPBB_03670 or BNDDDPBB_05322

14. shikimate kinase, EC 2.7.1.71
   ATP(4-) + shikimate → ADP(3-) + hydron + 3-phosphonatoshikimate(3-)  (cytosol)
   Genes: BNDDDPBB_00451 or BNDDDPBB_04254

15. 3-phosphoshikimate 1-carboxyvinyltransferase, EC 2.5.1.19
   phosphonatoenolpyruvate + 3-phosphonatoshikimate(3-) ⇌ 5-O-(1-carboxylatovinyl)-3-phosphonatoshikimate + phosphate  (cytosol)
   Genes: BNDDDPBB_03690

16. chorismate synthase, EC 4.2.3.5
   5-O-(1-carboxylatovinyl)-3-phosphonatoshikimate → chorismate(2-) + phosphate  (cytosol)
   Genes: BNDDDPBB_01502

17. anthranilate synthase, EC 4.1.3.27
   chorismate(2-) + L-glutamine → anthranilate + L-glutamate(1-) + hydron + pyruvate  (cytosol)
   Genes: BNDDDPBB_02894 and BNDDDPBB_02893

18. anthranilate phosphoribosyltransferase, EC 2.4.2.18
   anthranilate + 5-O-phosphonato-alpha-D-ribofuranosyl diphosphate(5-) → diphosphate(3-) + N-(5-phosphonato-beta-D-ribosyl)anthranilate  (cytosol)
   Genes: BNDDDPBB_02894

19. phosphoribosylanthranilate isomerase (irreversible), EC 5.3.1.24
   N-(5-phosphonato-beta-D-ribosyl)anthranilate → 1-(2-carboxylatophenylamino)-1-deoxy-D-ribulose 5-phosphate(3-)  (cytosol)
   Genes: BNDDDPBB_02895

20. acetyl-CoA:anthranilate acetyltransferase
   acetyl-CoA(4-) + anthranilate → N-acetylanthranilate + coenzyme A(4-)  (cytosol)
   Genes: BNDDDPBB_02569

21. chorismate mutase, EC 5.4.99.5
   chorismate(2-) → prephenate(2-)  (cytosol)
   Genes: BNDDDPBB_01240 or BNDDDPBB_01239

22. prephenate dehydrogenase, EC 1.3.1.12
   NAD(1-) + prephenate(2-) → 3-(4-hydroxyphenyl)pyruvate + CO2 + NADH(2-)  (cytosol)
   Genes: BNDDDPBB_01239

23. phospho-L-tyrosine phosphatase (periplasmic)
   H2O + O(4)-phosphonatotyrosine(2-) → phosphate + L-tyrosine  (periplasm)
   Genes: BNDDDPBB_05014

24. Quinate dehydrogenase, EC 1.1.1.24, 1.1.1.282
   NAD(1-) + (-)-quinic acid → 3-dehydroquinate + 2 hydron + NADH(2-)  (cytosol)
   Genes: BNDDDPBB_02318

Genes: BNDDDPBB_00539, BNDDDPBB_02318, BNDDDPBB_00037, BNDDDPBB_02897, BNDDDPBB_02896, BNDDDPBB_03690, BNDDDPBB_02894, BNDDDPBB_02893, BNDDDPBB_01240, BNDDDPBB_01239, BNDDDPBB_01502, BNDDDPBB_02895, BNDDDPBB_02317, BNDDDPBB_01238, BNDDDPBB_03897, BNDDDPBB_02305, BNDDDPBB_05016, BNDDDPBB_03670, BNDDDPBB_05322, BNDDDPBB_02569, BNDDDPBB_05014, BNDDDPBB_00451, BNDDDPBB_04254, BNDDDPBB_00452

Subsystem: Tyrosine, Tryptophan, and Phenylalanine Metabolism